One subsystem of Lactobacillus reuteri strain 111b (Tjmoutinho/Lactobacillus), a genome-scale metabolic model of Limosilactobacillus reuteri: 3 reactions and 3 genes.
The model file names no subsystems; reactions are grouped by the subsystem or pathway that their identifiers have in BiGG, VMH, KEGG or MetaCyc, so a group may be only a fragment of its pathway.

1. Oxalate:CoA ligase (AMP-forming), EC 6.2.1.8
   ATP + CoA + Oxalate ⇌ PPi + AMP + Oxalyl-CoA  (cytosol)
   Genes: 1598_._333_._peg_._1545

2. glycine synthase, EC 1.4.4.2, 1.8.1.4, 2.1.2.10
   NAD + Glycine + Tetrahydrofolate ⇌ NADH + CO2 + NH3 + 5-10-Methylenetetrahydrofolate  (cytosol)
   Genes: 1598_._333_._peg_._1434

3. hydroxypyruvate carboxy-lyase (glycolaldehyde-forming), EC 4.1.1.40
   H+ + Hydroxypyruvate ⇌ CO2 + Glycolaldehyde  (cytosol)
   Genes: 1598_._333_._peg_._1087

Genes: 1598_._333_._peg_._1545, 1598_._333_._peg_._1434, 1598_._333_._peg_._1087

Subsystem: Glyoxylate and dicarboxylate metabolism